# Cardiolipin Biosynthesis CL(i-13:0/20:0/22:0/i-22:0) (PW247964)

Organism: Homo sapiens
Category: Metabolic

## Summary
Cardiolipin (CL) is an important component of the inner mitochondrial membrane where it constitutes about 20% of the total lipid composition. It is essential for the optimal function of numerous enzymes that are involved in mitochondrial energy metabolism (Wikipedia). Cardiolipin biosynthesis occurs mainly in the mitochondria, but there also exists an alternative synthesis route for CDP-diacylglycerol that takes place in the endoplasmic reticulum. This second route may supplement this pathway. All membrane-localized enzymes are coloured dark green in the image. First, dihydroxyacetone phosphate (or glycerone phosphate) from glycolysis is used by the cytosolic enzyme glycerol-3-phosphate dehydrogenase [NAD(+)] to synthesize sn-glycerol 3-phosphate. Second, the mitochondrial outer membrane enzyme glycerol-3-phosphate acyltransferase esterifies an acyl-group to the sn-1 position of sn-glycerol 3-phosphate to form 1-acyl-sn-glycerol 3-phosphate (lysophosphatidic acid or LPA). Third, the enzyme 1-acyl-sn-glycerol-3-phosphate acyltransferase converts LPA into phosphatidic acid (PA or 1,2-diacyl-sn-glycerol 3-phosphate) by esterifying an acyl-group to the sn-2 position of the glycerol backbone. PA is then transferred to the inner mitochondrial membrane to continue cardiolipin synthesis. Fourth, magnesium-dependent phosphatidate cytidylyltransferase catalyzes the conversion of PA into CDP-diacylglycerol. Fifth, CDP-diacylglycerol--glycerol-3-phosphate 3-phosphatidyltransferase synthesizes phosphatidylglycerophosphate (PGP). Sixth, phosphatidylglycerophosphatase and protein-tyrosine phosphatase dephosphorylates PGP to form phosphatidylglycerol (PG). Last, cardiolipin synthase catalyzes the synthesis of cardiolipin by transferring a phosphatidyl group from a second CDP-diacylglycerol to PG. It requires a divalent metal cation cofactor.

## Reactions among these elements
1. Dihydroxyacetone phosphate + NADH => Glycerol 3-phosphate + NAD; enzyme: Glycerol-3-phosphate dehydrogenase [NAD(+)], cytoplasmic (GPD1)
2. Isotridecanoyl-CoA + Glycerol 3-phosphate => Coenzyme A + LysoPA(i-13:0/0:0); enzyme: Glycerol-3-phosphate acyltransferase (GPAM)

## Proteins
Glycerol-3-phosphate dehydrogenase [NAD(+)], cytoplasmic (GPD1, P21695); 1-Acyl-sn-glycerol-3-phosphate acyltransferase epsilon (AGPAT5, Q9NUQ2); Phosphatidate cytidylyltransferase 2 (CDS2, O95674); CDP-diacylglycerol--glycerol-3-phosphate 3-phosphatidyltransferase, mitochondrial (PGS1, Q32NB8); Phosphatidylglycerophosphatase and protein-tyrosine phosphatase 1 (PTPMT1, Q8WUK0); Cardiolipin synthase (CRLS1, Q9UJA2); Glycerol-3-phosphate acyltransferase

## Genes in the diagram
GPAM

## Metabolites
Coenzyme A; Cytidine monophosphate; Cytidine triphosphate; Dihydroxyacetone phosphate; Eicosanoyl-CoA; Glycerol 3-phosphate; Hydrogen Ion; Isotridecanoyl-CoA; LysoPA(i-13:0/0:0); NAD; NADH; PG(16:0/16:0); Phosphate; Pyrophosphate; Water

## References
PMID 16678169, PMID 21173190, PMID 22409430, PMID 16460752